Cardiolipin Biosynthesis CL(16:1(9Z)/16:1(9Z)/18:3(9Z,12Z,15Z)/18:3(9Z,12Z,15Z)) (SMP0083981, PW084999)

Organism: Caenorhabditis elegans
Category: Metabolite Pathway / Metabolic

Description:
Cardiolipin (CL) is an important component of the inner mitochondrial membrane where it constitutes about 20% of the total lipid composition. It is essential for the optimal function of numerous enzymes that are involved in mitochondrial energy metabolism (Wikipedia). Cardiolipin biosynthesis occurs mainly in the mitochondria, but there also exists an alternative synthesis route for CDP-diacylglycerol that takes place in the endoplasmic reticulum. This second route may supplement this pathway. All membrane-localized enzymes are coloured dark green in the image. First, dihydroxyacetone phosphate (or glycerone phosphate) from glycolysis is used by the cytosolic enzyme glycerol-3-phosphate dehydrogenase [NAD(+)] to synthesize sn-glycerol 3-phosphate. Second, the mitochondrial outer membrane enzyme glycerol-3-phosphate acyltransferase esterifies an acyl-group to the sn-1 position of sn-glycerol 3-phosphate to form 1-acyl-sn-glycerol 3-phosphate (lysophosphatidic acid or LPA). Third, the enzyme 1-acyl-sn-glycerol-3-phosphate acyltransferase converts LPA into phosphatidic acid (PA or 1,2-diacyl-sn-glycerol 3-phosphate) by esterifying an acyl-group to the sn-2 position of the glycerol backbone. PA is then transferred to the inner mitochondrial membrane to continue cardiolipin synthesis. Fourth, magnesium-dependent phosphatidate cytidylyltransferase catalyzes the conversion of PA into CDP-diacylglycerol. Fifth, CDP-diacylglycerol--glycerol-3-phosphate 3-phosphatidyltransferase synthesizes phosphatidylglycerophosphate (PGP). Sixth, phosphatidylglycerophosphatase and protein-tyrosine phosphatase dephosphorylates PGP to form phosphatidylglycerol (PG). Last, cardiolipin synthase catalyzes the synthesis of cardiolipin by transferring a phosphatidyl group from a second CDP-diacylglycerol to PG.

Proteins:
Probable glycerol-3-phosphate dehydrogenase 2 (gpdh-2, P34517); Probable cardiolipin synthase (CMP-forming) (crls-1, O01916); Uncharacterized protein (F13D11.3, Q19388); CDP-diacylglycerol--glycerol-3-phosphate 3-phosphatidyltransferase (pgs-1, Q9BL79); Phosphatidate cytidylyltransferase (cdgs-1, P53439); Putative 1-acyl-sn-glycerol-3-phosphate acyltransferase acl-1 (acl-1, Q93841); Probable glycerol-3-phosphate acyltransferase, mitochondrial (acl-6, Q22949)

Metabolites:
CDP-DG(16:1(9Z)/16:1(9Z)); CDP-DG(18:3(9Z,12Z,15Z)/18:3(9Z,12Z,15Z)); CL(16:1(9Z)/16:1(9Z)/18:3(9Z,12Z,15Z)/18:3(9Z,12Z,15Z)); Coenzyme A; Cytidine monophosphate; Cytidine triphosphate; Dihydroxyacetone phosphate; Glycerol 3-phosphate; Hydrogen Ion; LPA(16:1(9Z)/0:0); NAD; NADH; PA(16:1(9Z)/16:1(9Z)); PG(16:1(9Z)/16:1(9Z)); PGP(16:1(9Z)/16:1(9Z)); Palmitoleyl-CoA; Phosphate; Pyrophosphate; Water

Reactions:
1. NADH + Dihydroxyacetone phosphate + Hydrogen Ion => NAD + Glycerol 3-phosphate; catalyst: Glycerol-3-phosphate dehydrogenase [NAD(+)], cytoplasmic (gpdh-2)
2. Palmitoleyl-CoA + Glycerol 3-phosphate => Coenzyme A + LPA(16:1(9Z)/0:0); catalyst: Probable glycerol-3-phosphate acyltransferase, mitochondrial (acl-6)
3. LPA(16:1(9Z)/0:0) + Palmitoleyl-CoA => Coenzyme A + PA(16:1(9Z)/16:1(9Z)); catalyst: Putative 1-acyl-sn-glycerol-3-phosphate acyltransferase acl-1 (acl-1)
4. Transport: PA(16:1(9Z)/16:1(9Z)) [Mitochondrial Outer Membrane] => PA(16:1(9Z)/16:1(9Z)) [Mitochondrial Inner Membrane]
5. Cytidine triphosphate + PA(16:1(9Z)/16:1(9Z)) => CDP-DG(16:1(9Z)/16:1(9Z)) + Pyrophosphate; catalyst: Phosphatidate cytidylyltransferase (cdgs-1); EC 2.7.7.41
6. CDP-DG(16:1(9Z)/16:1(9Z)) + Glycerol 3-phosphate => Cytidine monophosphate + PGP(16:1(9Z)/16:1(9Z)); catalyst: CDP-diacylglycerol--glycerol-3-phosphate 3-phosphatidyltransferase (pgs-1); EC 2.7.8.5
7. PGP(16:1(9Z)/16:1(9Z)) + Water => PG(16:1(9Z)/16:1(9Z)) + Phosphate; catalyst: Uncharacterized protein (F13D11.3)
8. CDP-DG(18:3(9Z,12Z,15Z)/18:3(9Z,12Z,15Z)) + PG(16:1(9Z)/16:1(9Z)) => Cytidine monophosphate + CL(16:1(9Z)/16:1(9Z)/18:3(9Z,12Z,15Z)/18:3(9Z,12Z,15Z)); catalyst: Probable cardiolipin synthase (CMP-forming) (crls-1)

Linked pathways:
Glycolysis via Dihydroxyacetone phosphate

References:
PMID 22409430, PMID 28978773, PMID 26121959, PMID 7906398, PMID 9851916, PMID 24449268